Pathway: Biosynthesis of amino acids - Xanthomonas oryzae pv. oryzae PXO86
KEGG pathway xoy01230
Organism: Xanthomonas oryzae pv. oryzae PXO86 (Prokaryotes > Bacteria > other Gammaproteobacteria > Xanthomonas)
Derived from the reference map by orthology, which does not show that the pathway is active here.
Class: Pathway map

This map presents a modular architecture of the biosynthesis pathways of twenty amino acids, which may be viewed as consisting of the core part and its extensions. The core part is the KEGG module for conversion of three-carbon compounds from glyceraldehyde-3P to pyruvate, together with the pathways around serine and glycine. This KEGG module is the most conserved one in the KEGG MODULE database and is found in almost all the completely sequenced genomes. The extensions are the pathways containing the reaction modules RM001, RM033, RM032, and RM002 for biosynthesis of branched-chain amino acids (left) and basic amino acids (bottom), and the pathways for biosynthesis of histidine and aromatic amino acids (top right). It is interesting to note that the so-called essential amino acids that cannot be synthesized in human and other organisms generally appear in these extensions. Furthermore, the bottom extension of basic amino acids appears to be most divergent containing multiple pathways for lysine biosynthesis and multiple gene sets for arginine biosynthesis.

Valine/isoleucine biosynthesis, pyruvate => valine / 2-oxobutanoate => isoleucine (module M00019, complete in this genome):
Step 1: Pyruvate => (S)-2-Acetolactate. (S)-2-Acetolactate + CO2 <=> 2 Pyruvate (R00226, EC 2.2.1.6). Catalysed by acetolactate synthase I/II/III large subunit: AZ54_20100; acetolactate synthase II small subunit: AZ54_20105.
Step 2: (S)-2-Acetolactate <=> 3-Hydroxy-3-methyl-2-oxobutanoic acid (R05071, EC 1.1.1.86). Catalysed by ketol-acid reductoisomerase: AZ54_20095.
Step 3: 3-Hydroxy-3-methyl-2-oxobutanoic acid => (R)-2,3-Dihydroxy-3-methylbutanoate. (R)-2,3-Dihydroxy-3-methylbutanoate + NADP+ <=> 3-Hydroxy-3-methyl-2-oxobutanoic acid + NADPH + H+ (R04440, EC 1.1.1.86). Catalysed by ketol-acid reductoisomerase: AZ54_20095.
- Alternative to steps 2-3: (S)-2-Acetolactate => (R)-2,3-Dihydroxy-3-methylbutanoate. (R)-2,3-Dihydroxy-3-methylbutanoate + NADP+ <=> (S)-2-Acetolactate + NADPH + H+ (R04439, EC 1.1.1.86). Catalysed by ketol-acid reductoisomerase: AZ54_20095.
Step 4: (R)-2,3-Dihydroxy-3-methylbutanoate => 3-Methyl-2-oxobutanoic acid. (R)-2,3-Dihydroxy-3-methylbutanoate <=> 3-Methyl-2-oxobutanoic acid + H2O (R04441, EC 4.2.1.9). Catalysed by dihydroxy-acid dehydratase: AZ54_02815.
Step 5: 3-Methyl-2-oxobutanoic acid <=> L-Valine. L-Valine + 2-Oxoglutarate <=> 3-Methyl-2-oxobutanoic acid + L-Glutamate (R01214, EC 2.6.1.42). Catalysed by branched-chain amino acid aminotransferase: AZ54_05570.
Step 6: New starting compound: 2-Oxobutanoate => (S)-2-Aceto-2-hydroxybutanoate. Pyruvate + 2-Oxobutanoate <=> (S)-2-Aceto-2-hydroxybutanoate + CO2 (R08648, EC 2.2.1.6). Catalysed by acetolactate synthase I/II/III large subunit: AZ54_20100; acetolactate synthase II small subunit: AZ54_20105.
Step 7: (S)-2-Aceto-2-hydroxybutanoate <=> (R)-3-Hydroxy-3-methyl-2-oxopentanoate (R05069, EC 1.1.1.86). Catalysed by ketol-acid reductoisomerase: AZ54_20095.
Step 8: (R)-3-Hydroxy-3-methyl-2-oxopentanoate => (R)-2,3-Dihydroxy-3-methylpentanoate. (R)-2,3-Dihydroxy-3-methylpentanoate + NADP+ <=> (R)-3-Hydroxy-3-methyl-2-oxopentanoate + NADPH + H+ (R05068, EC 1.1.1.86). Catalysed by ketol-acid reductoisomerase: AZ54_20095.
Step 9: (R)-2,3-Dihydroxy-3-methylpentanoate => (S)-3-Methyl-2-oxopentanoic acid. (R)-2,3-Dihydroxy-3-methylpentanoate <=> (S)-3-Methyl-2-oxopentanoic acid + H2O (R05070, EC 4.2.1.9). Catalysed by dihydroxy-acid dehydratase: AZ54_02815.
Step 10: (S)-3-Methyl-2-oxopentanoic acid <=> L-Isoleucine. L-Isoleucine + 2-Oxoglutarate <=> (S)-3-Methyl-2-oxopentanoic acid + L-Glutamate (R02199, EC 2.6.1.42). Catalysed by branched-chain amino acid aminotransferase: AZ54_05570.

Lysine biosynthesis, succinyl-DAP pathway, aspartate => lysine (module M00016, complete in this genome):
Step 1: L-Aspartate => 4-Phospho-L-aspartate. ATP + L-Aspartate <=> ADP + 4-Phospho-L-aspartate (R00480, EC 2.7.2.4). Catalysed by bifunctional aspartokinase / homoserine dehydrogenase 1: AZ54_12185; bifunctional diaminopimelate decarboxylase / aspartate kinase: AZ54_17300.
Step 2: 4-Phospho-L-aspartate => L-Aspartate 4-semialdehyde. L-Aspartate 4-semialdehyde + Orthophosphate + NADP+ <=> 4-Phospho-L-aspartate + NADPH + H+ (R02291, EC 1.2.1.11). Catalysed by aspartate-semialdehyde dehydrogenase: AZ54_07535.
Step 3: L-Aspartate 4-semialdehyde => (2S,4S)-4-Hydroxy-2,3,4,5-tetrahydrodipicolinate. L-Aspartate 4-semialdehyde + Pyruvate <=> (2S,4S)-4-Hydroxy-2,3,4,5-tetrahydrodipicolinate + H2O (R10147, EC 4.3.3.7). Catalysed by 4-hydroxy-tetrahydrodipicolinate synthase: AZ54_09410.
Step 4: (2S,4S)-4-Hydroxy-2,3,4,5-tetrahydrodipicolinate => 2,3,4,5-Tetrahydrodipicolinate. 2,3,4,5-Tetrahydrodipicolinate + NAD+ + H2O <=> (2S,4S)-4-Hydroxy-2,3,4,5-tetrahydrodipicolinate + NADH + H+ (R04198, EC 1.17.1.8). Catalysed by 4-hydroxy-tetrahydrodipicolinate reductase: AZ54_09575. Alternatively: 2,3,4,5-Tetrahydrodipicolinate + NADP+ + H2O <=> (2S,4S)-4-Hydroxy-2,3,4,5-tetrahydrodipicolinate + NADPH + H+ (R04199, EC 1.17.1.8). Catalysed by 4-hydroxy-tetrahydrodipicolinate reductase: AZ54_09575.
Step 5: 2,3,4,5-Tetrahydrodipicolinate => N-Succinyl-2-L-amino-6-oxoheptanedioate. Succinyl-CoA + 2,3,4,5-Tetrahydrodipicolinate + H2O <=> CoA + N-Succinyl-2-L-amino-6-oxoheptanedioate (R04365, EC 2.3.1.117). Catalysed by 2,3,4,5-tetrahydropyridine-2,6-dicarboxylate N-succinyltransferase: AZ54_14560.
Step 6: N-Succinyl-2-L-amino-6-oxoheptanedioate => N-Succinyl-LL-2,6-diaminoheptanedioate. N-Succinyl-LL-2,6-diaminoheptanedioate + 2-Oxoglutarate <=> N-Succinyl-2-L-amino-6-oxoheptanedioate + L-Glutamate (R04475, EC 2.6.1.17). Catalysed by acetylornithine/N-succinyldiaminopimelate aminotransferase: AZ54_18455.
Step 7: N-Succinyl-LL-2,6-diaminoheptanedioate => LL-2,6-Diaminoheptanedioate. N-Succinyl-LL-2,6-diaminoheptanedioate + H2O <=> Succinate + LL-2,6-Diaminoheptanedioate (R02734, EC 3.5.1.18). Catalysed by succinyl-diaminopimelate desuccinylase: AZ54_14540.
Step 8: LL-2,6-Diaminoheptanedioate <=> meso-2,6-Diaminoheptanedioate (R02735, EC 5.1.1.7). Catalysed by diaminopimelate epimerase: AZ54_03890.
Step 9: meso-2,6-Diaminoheptanedioate => L-Lysine. meso-2,6-Diaminoheptanedioate <=> L-Lysine + CO2 (R00451, EC 4.1.1.20). Catalysed by diaminopimelate decarboxylase: AZ54_17705; bifunctional diaminopimelate decarboxylase / aspartate kinase: AZ54_17300.

Histidine biosynthesis, PRPP => histidine (module M00026, complete in this genome):
Step 1: 5-Phospho-alpha-D-ribose 1-diphosphate => 1-(5-Phospho-D-ribosyl)-ATP. 1-(5-Phospho-D-ribosyl)-ATP + Diphosphate <=> ATP + 5-Phospho-alpha-D-ribose 1-diphosphate (R01071, EC 2.4.2.17). Catalysed by ATP phosphoribosyltransferase: AZ54_12255.
Step 2: 1-(5-Phospho-D-ribosyl)-ATP => Phosphoribosyl-AMP. 1-(5-Phospho-D-ribosyl)-ATP + H2O <=> Phosphoribosyl-AMP + Diphosphate (R04035, EC 3.6.1.31). Catalysed by phosphoribosyl-AMP cyclohydrolase / phosphoribosyl-ATP pyrophosphohydrolase: AZ54_12290.
Step 3: Phosphoribosyl-AMP => 5-(5-Phospho-D-ribosylaminoformimino)-1-(5-phosphoribosyl)-imidazole-4-carboxamide. Phosphoribosyl-AMP + H2O <=> 5-(5-Phospho-D-ribosylaminoformimino)-1-(5-phosphoribosyl)-imidazole-4-carboxamide (R04037, EC 3.5.4.19). Catalysed by phosphoribosyl-AMP cyclohydrolase / phosphoribosyl-ATP pyrophosphohydrolase: AZ54_12290.
Step 4: 5-(5-Phospho-D-ribosylaminoformimino)-1-(5-phosphoribosyl)-imidazole-4-carboxamide <=> N-(5'-Phospho-D-1'-ribulosylformimino)-5-amino-1-(5''-phospho-D-ribosyl)-4-imidazolecarboxamide (R04640, EC 5.3.1.16). Catalysed by phosphoribosylformimino-5-aminoimidazole carboxamide ribotide isomerase: AZ54_12280.
Step 5: N-(5'-Phospho-D-1'-ribulosylformimino)-5-amino-1-(5''-phospho-D-ribosyl)-4-imidazolecarboxamide => D-erythro-1-(Imidazol-4-yl)glycerol 3-phosphate. N-(5'-Phospho-D-1'-ribulosylformimino)-5-amino-1-(5''-phospho-D-ribosyl)-4-imidazolecarboxamide + L-Glutamine <=> D-erythro-1-(Imidazol-4-yl)glycerol 3-phosphate + 1-(5'-Phosphoribosyl)-5-amino-4-imidazolecarboxamide + L-Glutamate (R04558, EC 4.3.2.10). Catalysed by imidazole glycerol-phosphate synthase subunit HisF: AZ54_12285; imidazole glycerol-phosphate synthase subunit HisH: AZ54_12275.
Step 6: D-erythro-1-(Imidazol-4-yl)glycerol 3-phosphate => 3-(Imidazol-4-yl)-2-oxopropyl phosphate. D-erythro-1-(Imidazol-4-yl)glycerol 3-phosphate <=> 3-(Imidazol-4-yl)-2-oxopropyl phosphate + H2O (R03457, EC 4.2.1.19). Catalysed by imidazoleglycerol-phosphate dehydratase / histidinol-phosphatase: AZ54_12270.
Step 7: 3-(Imidazol-4-yl)-2-oxopropyl phosphate => L-Histidinol phosphate. L-Histidinol phosphate + 2-Oxoglutarate <=> 3-(Imidazol-4-yl)-2-oxopropyl phosphate + L-Glutamate (R03243, EC 2.6.1.9). Catalysed by histidinol-phosphate aminotransferase: AZ54_12265.
Step 8: L-Histidinol phosphate => L-Histidinol. L-Histidinol phosphate + H2O <=> L-Histidinol + Orthophosphate (R03013, EC 3.1.3.15). Catalysed by imidazoleglycerol-phosphate dehydratase / histidinol-phosphatase: AZ54_12270.
Step 9: L-Histidinol => L-Histidinal. L-Histidinol + NAD+ <=> L-Histidinal + NADH + H+ (R03012, EC 1.1.1.23). Catalysed by histidinol dehydrogenase: hisD (AZ54_12260).
Step 10: L-Histidinal => L-Histidine. L-Histidinal + H2O + NAD+ <=> L-Histidine + NADH + H+ (R01163, EC 1.1.1.23). Catalysed by histidinol dehydrogenase: hisD.

Arginine biosynthesis, glutamate => acetylcitrulline => arginine (module M00845, complete in this genome):
Step 1: L-Glutamate => N-Acetyl-L-glutamate. Acetyl-CoA + L-Glutamate <=> CoA + N-Acetyl-L-glutamate (R00259, EC 2.3.1.1). Catalysed by bifunctional N-acetylglutamate synthase/kinase: AZ54_10780.
Step 2: N-Acetyl-L-glutamate => N-Acetyl-L-glutamate 5-phosphate. ATP + N-Acetyl-L-glutamate <=> ADP + N-Acetyl-L-glutamate 5-phosphate (R02649, EC 2.7.2.8). Catalysed by bifunctional N-acetylglutamate synthase/kinase: AZ54_10780.
Step 3: N-Acetyl-L-glutamate 5-phosphate => N-Acetyl-L-glutamate 5-semialdehyde. N-Acetyl-L-glutamate 5-semialdehyde + Orthophosphate + NADP+ <=> N-Acetyl-L-glutamate 5-phosphate + NADPH + H+ (R03443, EC 1.2.1.38). Catalysed by N-acetyl-gamma-glutamyl-phosphate reductase: AZ54_10790.
Step 4: N-Acetyl-L-glutamate 5-semialdehyde => N-Acetylornithine. N-Acetylornithine + 2-Oxoglutarate <=> N-Acetyl-L-glutamate 5-semialdehyde + L-Glutamate (R02283, EC 2.6.1.11). Catalysed by acetylornithine/N-succinyldiaminopimelate aminotransferase: AZ54_18455.
Step 5: N-Acetylornithine + Carbamoyl phosphate => N-Acetyl-L-citrulline. Carbamoyl phosphate + N-Acetylornithine <=> Orthophosphate + N-Acetyl-L-citrulline (R07245, EC 2.1.3.9). Catalysed by N-acetylornithine carbamoyltransferase: AZ54_10760.
Step 6: N-Acetyl-L-citrulline => L-Citrulline. N-Acetyl-L-citrulline + H2O <=> Acetate + L-Citrulline (R09107, EC 3.5.1.16). Catalysed by acetylornithine deacetylase: AZ54_10775.
Step 7: L-Citrulline + L-Aspartate => N-(L-Arginino)succinate. ATP + L-Citrulline + L-Aspartate <=> AMP + Diphosphate + N-(L-Arginino)succinate (R01954, EC 6.3.4.5). Catalysed by argininosuccinate synthase: AZ54_10765.
Step 8: N-(L-Arginino)succinate => L-Arginine + Fumarate. N-(L-Arginino)succinate <=> Fumarate + L-Arginine (R01086, EC 4.3.2.1). Catalysed by argininosuccinate lyase: AZ54_10795.

Shikimate pathway, phosphoenolpyruvate + erythrose-4P => chorismate (module M00022, complete in this genome):
Step 1: Phosphoenolpyruvate + D-Erythrose 4-phosphate => 2-Dehydro-3-deoxy-D-arabino-heptonate 7-phosphate. Phosphoenolpyruvate + D-Erythrose 4-phosphate + H2O <=> 2-Dehydro-3-deoxy-D-arabino-heptonate 7-phosphate + Orthophosphate (R01826, EC 2.5.1.54). Catalysed by 3-deoxy-7-phosphoheptulonate synthase: AZ54_02545.
Step 2: 2-Dehydro-3-deoxy-D-arabino-heptonate 7-phosphate => 3-Dehydroquinate. 2-Dehydro-3-deoxy-D-arabino-heptonate 7-phosphate <=> 3-Dehydroquinate + Orthophosphate (R03083, EC 4.2.3.4). Catalysed by 3-dehydroquinate synthase: AZ54_18285.
Step 3: 3-Dehydroquinate => 3-Dehydroshikimate. 3-Dehydroquinate <=> 3-Dehydroshikimate + H2O (R03084, EC 4.2.1.10). Catalysed by 3-dehydroquinate dehydratase I: AZ54_23475; 3-dehydroquinate dehydratase II: AZ54_22185.
Step 4: 3-Dehydroshikimate => Shikimate. Shikimate + NADP+ <=> 3-Dehydroshikimate + NADPH + H+ (R02413, EC 1.1.1.25). Catalysed by shikimate dehydrogenase: AZ54_23095.
Step 5: Shikimate => Shikimate 3-phosphate. ATP + Shikimate <=> ADP + Shikimate 3-phosphate (R02412, EC 2.7.1.71). Catalysed by shikimate kinase: AZ54_18280.
Step 6: Shikimate 3-phosphate => 5-O-(1-Carboxyvinyl)-3-phosphoshikimate. Phosphoenolpyruvate + Shikimate 3-phosphate <=> Orthophosphate + 5-O-(1-Carboxyvinyl)-3-phosphoshikimate (R03460, EC 2.5.1.19). Catalysed by 3-phosphoshikimate 1-carboxyvinyltransferase: AZ54_13135.
Step 7: 5-O-(1-Carboxyvinyl)-3-phosphoshikimate => Chorismate. 5-O-(1-Carboxyvinyl)-3-phosphoshikimate <=> Chorismate + Orthophosphate (R01714, EC 4.2.3.5). Catalysed by chorismate synthase: AZ54_07525.

Tryptophan biosynthesis, chorismate => tryptophan (module M00023, complete in this genome):
Step 1: Chorismate => Anthranilate. Chorismate + Ammonia <=> Anthranilate + Pyruvate + H2O (R00985, EC 4.1.3.27). Catalysed by anthranilate synthase component I: AZ54_03560; anthranilate synthase component II: AZ54_21810. Alternatively: Chorismate + L-Glutamine <=> Anthranilate + Pyruvate + L-Glutamate (R00986, EC 4.1.3.27). Catalysed by anthranilate synthase component I: AZ54_03560; anthranilate synthase component II: AZ54_21810.
Step 2: Anthranilate => N-(5-Phospho-D-ribosyl)anthranilate. N-(5-Phospho-D-ribosyl)anthranilate + Diphosphate <=> Anthranilate + 5-Phospho-alpha-D-ribose 1-diphosphate (R01073, EC 2.4.2.18). Catalysed by anthranilate phosphoribosyltransferase: trpD (AZ54_21795).
Step 3: N-(5-Phospho-D-ribosyl)anthranilate <=> 1-(2-Carboxyphenylamino)-1-deoxy-D-ribulose 5-phosphate (R03509, EC 5.3.1.24). Catalysed by phosphoribosylanthranilate isomerase: AZ54_07555.
Step 4: 1-(2-Carboxyphenylamino)-1-deoxy-D-ribulose 5-phosphate => Indoleglycerol phosphate. 1-(2-Carboxyphenylamino)-1-deoxy-D-ribulose 5-phosphate <=> Indoleglycerol phosphate + CO2 + H2O (R03508, EC 4.1.1.48). Catalysed by indole-3-glycerol phosphate synthase: trpC (AZ54_21790).
Step 5: Indoleglycerol phosphate => L-Tryptophan. L-Serine + Indoleglycerol phosphate <=> L-Tryptophan + D-Glyceraldehyde 3-phosphate + H2O (R02722, EC 4.2.1.20). Catalysed by tryptophan synthase alpha chain: trpA (AZ54_07575); tryptophan synthase beta chain: AZ54_07565.

Glycolysis, core module involving three-carbon compounds (module M00002, complete in this genome):
Step 1: Glycerone phosphate <=> D-Glyceraldehyde 3-phosphate. D-Glyceraldehyde 3-phosphate <=> Glycerone phosphate (R01015, EC 5.3.1.1). Catalysed by triosephosphate isomerase (TIM): AZ54_07645.
Step 2: D-Glyceraldehyde 3-phosphate <=> 3-Phospho-D-glyceroyl phosphate. D-Glyceraldehyde 3-phosphate + Orthophosphate + NAD+ <=> 3-Phospho-D-glyceroyl phosphate + NADH + H+ (R01061, EC 1.2.1.12). Catalysed by glyceraldehyde 3-phosphate dehydrogenase (phosphorylating): AZ54_18545.
Step 3: 3-Phospho-D-glyceroyl phosphate <=> 3-Phospho-D-glycerate. ATP + 3-Phospho-D-glycerate <=> ADP + 3-Phospho-D-glyceroyl phosphate (R01512, EC 2.7.2.3). Catalysed by phosphoglycerate kinase: AZ54_06735.
Step 4: 3-Phospho-D-glycerate <=> 2-Phospho-D-glycerate. 2-Phospho-D-glycerate <=> 3-Phospho-D-glycerate (R01518, EC 5.4.2.11). Catalysed by 2,3-bisphosphoglycerate-dependent phosphoglycerate mutase: gpmA (AZ54_17090).
Step 5: 2-Phospho-D-glycerate <=> Phosphoenolpyruvate. 2-Phospho-D-glycerate <=> Phosphoenolpyruvate + H2O (R00658, EC 4.2.1.11). Catalysed by enolase 1/2/3: eno (AZ54_09180).
Step 6: Phosphoenolpyruvate => Pyruvate. ATP + Pyruvate <=> ADP + Phosphoenolpyruvate (R00200, EC 2.7.1.40). Catalysed by pyruvate kinase: AZ54_06745.

Threonine biosynthesis, aspartate => homoserine => threonine (module M00018, complete in this genome):
Step 1: L-Aspartate => 4-Phospho-L-aspartate. Reaction R00480 (AZ54_12185, AZ54_17300), as in step 1 of module M00016.
Step 2: 4-Phospho-L-aspartate => L-Aspartate 4-semialdehyde. Reaction R02291 (AZ54_07535), as in step 2 of module M00016.
Step 3: L-Aspartate 4-semialdehyde => L-Homoserine. L-Homoserine + NAD+ <=> L-Aspartate 4-semialdehyde + NADH + H+ (R01773, EC 1.1.1.3). Catalysed by bifunctional aspartokinase / homoserine dehydrogenase 1: AZ54_12185. Alternatively: L-Homoserine + NADP+ <=> L-Aspartate 4-semialdehyde + NADPH + H+ (R01775, EC 1.1.1.3). Catalysed by bifunctional aspartokinase / homoserine dehydrogenase 1: AZ54_12185.
Step 4: L-Homoserine => O-Phospho-L-homoserine. ATP + L-Homoserine <=> ADP + O-Phospho-L-homoserine (R01771, EC 2.7.1.39). Catalysed by homoserine kinase: AZ54_12190.
Step 5: O-Phospho-L-homoserine => L-Threonine. O-Phospho-L-homoserine + H2O <=> L-Threonine + Orthophosphate (R01466, EC 4.2.3.1). Catalysed by threonine synthase: AZ54_12215.

Pentose phosphate pathway, non-oxidative phase, fructose-6P => ribose-5P (module M00007, complete in this genome):
Step 1: D-Fructose 6-phosphate + D-Glyceraldehyde 3-phosphate <=> D-Erythrose 4-phosphate + D-Xylulose 5-phosphate (R01067, EC 2.2.1.1). Catalysed by transketolase: AZ54_18690.
Step 2: D-Erythrose 4-phosphate + D-Fructose 6-phosphate <=> Sedoheptulose 7-phosphate + D-Glyceraldehyde 3-phosphate. Sedoheptulose 7-phosphate + D-Glyceraldehyde 3-phosphate <=> D-Erythrose 4-phosphate + D-Fructose 6-phosphate (R08575, EC 2.2.1.2). Catalysed by transaldolase: AZ54_05430.
Step 3: Sedoheptulose 7-phosphate + D-Glyceraldehyde 3-phosphate <=> D-Ribose 5-phosphate + D-Xylulose 5-phosphate (R01641, EC 2.2.1.1). Catalysed by transketolase: AZ54_18690.
Step 4: D-Xylulose 5-phosphate <=> D-Ribulose 5-phosphate. D-Ribulose 5-phosphate <=> D-Xylulose 5-phosphate (R01529, EC 5.1.3.1). Catalysed by ribulose-phosphate 3-epimerase: AZ54_03545.
Step 5: D-Ribulose 5-phosphate <=> D-Ribose 5-phosphate. D-Ribose 5-phosphate <=> D-Ribulose 5-phosphate (R01056, EC 5.3.1.6). Catalysed by ribose 5-phosphate isomerase A: AZ54_18925; ribose 5-phosphate isomerase B: AZ54_23825.

Citrate cycle, first carbon oxidation, oxaloacetate => 2-oxoglutarate (module M00010, complete in this genome):
Step 1: Oxaloacetate + Acetyl-CoA => Citrate. Citrate + CoA <=> Acetyl-CoA + H2O + Oxaloacetate (R00351, EC 2.3.3.1, 2.3.3.5). Catalysed by citrate synthase: gltA (AZ54_18795); 2-methylcitrate synthase: AZ54_20350.
Step 2: Citrate => Isocitrate. Citrate <=> cis-Aconitate + H2O (R01325, EC 4.2.1.3). Catalysed by aconitate hydratase: AZ54_09695; aconitate hydratase 2 / 2-methylisocitrate dehydratase: AZ54_09710. Then: Isocitrate <=> cis-Aconitate + H2O (R01900, EC 4.2.1.3). Catalysed by aconitate hydratase: AZ54_09695; aconitate hydratase 2 / 2-methylisocitrate dehydratase: AZ54_09710. Alternatively: Citrate <=> Isocitrate (R01324, EC 4.2.1.3). Catalysed by aconitate hydratase: AZ54_09695; aconitate hydratase 2 / 2-methylisocitrate dehydratase: AZ54_09710.
Step 3: Isocitrate => 2-Oxoglutarate. Isocitrate + NADP+ <=> Oxalosuccinate + NADPH + H+ (R01899, EC 1.1.1.42). Catalysed by isocitrate dehydrogenase: AZ54_21835. Then: Oxalosuccinate <=> 2-Oxoglutarate + CO2 (R00268, EC 1.1.1.42). Catalysed by isocitrate dehydrogenase: AZ54_21835. Alternatively: Isocitrate + NADP+ <=> 2-Oxoglutarate + CO2 + NADPH + H+ (R00267, EC 1.1.1.42). Catalysed by isocitrate dehydrogenase: AZ54_21835. Alternatively: Isocitrate + NAD+ <=> 2-Oxoglutarate + CO2 + NADH + H+ (R00709, EC 1.1.1.41). Catalysed by isocitrate dehydrogenase (NAD+): AZ54_19500.

Phenylalanine biosynthesis, chorismate => phenylpyruvate => phenylalanine (module M00024, complete in this genome):
Step 1: Chorismate <=> Prephenate (R01715, EC 5.4.99.5). Catalysed by chorismate mutase: AZ54_21115; chorismate mutase / prephenate dehydratase: AZ54_13145.
Step 2: Prephenate => Phenylpyruvate. Prephenate <=> Phenylpyruvate + H2O + CO2 (R01373, EC 4.2.1.51). Catalysed by chorismate mutase / prephenate dehydratase: AZ54_13145.
Step 3: Phenylpyruvate => L-Phenylalanine. L-Phenylalanine + 2-Oxoglutarate <=> Phenylpyruvate + L-Glutamate (R00694, EC 2.6.1.57, 2.6.1.9). Catalysed by histidinol-phosphate aminotransferase: AZ54_12265; aromatic-amino-acid transaminase: AZ54_00090.

Tyrosine biosynthesis, chorismate => HPP => tyrosine (module M00025, complete in this genome):
Step 1: Chorismate => Prephenate. Reaction R01715 (AZ54_21115, AZ54_13145), as in step 1 of module M00024.
Step 2: Prephenate => 3-(4-Hydroxyphenyl)pyruvate. Prephenate + NAD+ <=> 3-(4-Hydroxyphenyl)pyruvate + CO2 + NADH + H+ (R01728, EC 1.3.1.12). Catalysed by prephenate dehydrogenase: AZ54_14315.
Step 3: 3-(4-Hydroxyphenyl)pyruvate => L-Tyrosine. L-Tyrosine + 2-Oxoglutarate <=> 3-(4-Hydroxyphenyl)pyruvate + L-Glutamate (R00734, EC 2.6.1.57, 2.6.1.9). Catalysed by histidinol-phosphate aminotransferase: AZ54_12265; aromatic-amino-acid transaminase: AZ54_00090.

Proline biosynthesis, glutamate => proline (module M00015, complete in this genome):
Step 1: L-Glutamate => L-Glutamyl 5-phosphate. ATP + L-Glutamate <=> ADP + L-Glutamyl 5-phosphate (R00239, EC 2.7.2.11). Catalysed by glutamate 5-kinase: AZ54_10810.
Step 2: L-Glutamyl 5-phosphate => L-Glutamate 5-semialdehyde. L-Glutamate 5-semialdehyde + Orthophosphate + NADP+ <=> L-Glutamyl 5-phosphate + NADPH + H+ (R03313, EC 1.2.1.41). Catalysed by glutamate-5-semialdehyde dehydrogenase: AZ54_10815.
Step 3: L-Glutamate 5-semialdehyde => (S)-1-Pyrroline-5-carboxylate. L-Glutamate 5-semialdehyde <=> (S)-1-Pyrroline-5-carboxylate + H2O (R03314). Non-enzymatic.
Step 4: (S)-1-Pyrroline-5-carboxylate => L-Proline. L-Proline + NADP+ <=> (S)-1-Pyrroline-5-carboxylate + NADPH + H+ (R01251, EC 1.5.1.2). Catalysed by pyrroline-5-carboxylate reductase: AZ54_17400.

Cysteine biosynthesis, homocysteine + serine => cysteine (module M00338, complete in this genome):
Step 1: L-Serine + L-Homocysteine => L-Cystathionine. L-Serine + L-Homocysteine <=> L-Cystathionine + H2O (R01290, EC 4.2.1.22). Catalysed by cystathionine beta-synthase: AZ54_20910.
Step 2: L-Cystathionine => L-Cysteine. L-Cystathionine + H2O <=> L-Cysteine + Ammonia + 2-Oxobutanoate (R01001, EC 4.4.1.1). Catalysed by cystathionine gamma-lyase: AZ54_20905.

Methionine biosynthesis, aspartate => homoserine => methionine (module M00017, partly present):
Step 1: L-Aspartate => 4-Phospho-L-aspartate. Reaction R00480 (AZ54_12185, AZ54_17300), as in step 1 of module M00016.
Step 2: 4-Phospho-L-aspartate => L-Aspartate 4-semialdehyde. Reaction R02291 (AZ54_07535), as in step 2 of module M00016.
Step 3: L-Aspartate 4-semialdehyde => L-Homoserine. Reaction R01773 (AZ54_12185), as in step 3 of module M00018. Alternatively: Reaction R01775 (AZ54_12185), as in step 3 of module M00018.
Step 4: L-Homoserine => O-Succinyl-L-homoserine. Succinyl-CoA + L-Homoserine <=> CoA + O-Succinyl-L-homoserine (R01777, EC 2.3.1.46). Catalysed by homoserine O-acetyltransferase/O-succinyltransferase: AZ54_13965, AZ54_15430.
Step 5: O-Succinyl-L-homoserine => L-Cystathionine. O-Succinyl-L-homoserine + L-Cysteine <=> L-Cystathionine + Succinate (R03260, EC 2.5.1.48). Catalysed by cystathionine gamma-synthase: AZ54_15425.
Step 6: From the product of step 3: L-Homoserine => O-Phospho-L-homoserine. Reaction R01771 (AZ54_12190), as in step 4 of module M00018.
Step 7: O-Phospho-L-homoserine => L-Cystathionine. Reaction R13363. No gene is listed for this step.
Step 8: L-Cystathionine => L-Homocysteine. Reaction R01286. No gene is listed for this step.
Step 9: L-Homocysteine => L-Methionine. 5-Methyltetrahydrofolate + L-Homocysteine <=> Tetrahydrofolate + L-Methionine (R00946, EC 2.1.1.13). Catalysed by 5-methyltetrahydrofolate--homocysteine methyltransferase: AZ54_14085, AZ54_14090. Alternatively: 5-Methyltetrahydropteroyltri-L-glutamate + L-Homocysteine <=> Tetrahydropteroyltri-L-glutamate + L-Methionine (R04405, EC 2.1.1.14). Catalysed by 5-methyltetrahydropteroyltriglutamate--homocysteine methyltransferase: AZ54_02275.

Isoleucine biosynthesis, pyruvate => 2-oxobutanoate (module M00535, partly present):
Step 1: Pyruvate => (R)-2-Methylmalate. Reaction R07399. No gene is listed for this step.
Step 2: (R)-2-Methylmalate => 2-Methylmaleate. (R)-2-Methylmalate <=> 2-Methylmaleate + H2O (R03896, EC 4.2.1.35). Catalysed by 3-isopropylmalate/(R)-2-methylmalate dehydratase large subunit: AZ54_20135; 3-isopropylmalate/(R)-2-methylmalate dehydratase small subunit: AZ54_20130.
Step 3: 2-Methylmaleate => D-erythro-3-Methylmalate. 2-Methylmaleate + H2O <=> D-erythro-3-Methylmalate (R03898, EC 4.2.1.35). Catalysed by 3-isopropylmalate/(R)-2-methylmalate dehydratase large subunit: AZ54_20135; 3-isopropylmalate/(R)-2-methylmalate dehydratase small subunit: AZ54_20130.
Step 4: D-erythro-3-Methylmalate => 2-Oxobutanoate. 2-Oxobutanoate + CO2 + NADH + H+ <=> D-erythro-3-Methylmalate + NAD+ (R00994, EC 1.1.1.85). Catalysed by 3-isopropylmalate dehydrogenase: AZ54_20120.

Serine biosynthesis, glycerate-3P => serine (module M00020, partly present):
Step 1: 3-Phospho-D-glycerate <=> 3-Phosphonooxypyruvate. 3-Phospho-D-glycerate + NAD+ <=> 3-Phosphonooxypyruvate + NADH + H+ (R01513, EC 1.1.1.95). Catalysed by D-3-phosphoglycerate dehydrogenase / 2-oxoglutarate reductase: AZ54_11650, AZ54_24175.
Step 2: 3-Phosphonooxypyruvate <=> O-Phospho-L-serine. O-Phospho-L-serine + 2-Oxoglutarate <=> 3-Phosphonooxypyruvate + L-Glutamate (R04173, EC 2.6.1.52). Catalysed by phosphoserine aminotransferase: AZ54_13150.
Step 3: O-Phospho-L-serine => L-Serine. Reaction R00582. No gene is listed for this step.

Further reactions:
- L-Threonine => 2-Oxobutanoate. L-Threonine <=> 2-Oxobutanoate + Ammonia (R00996, EC 4.3.1.19). Catalysed by threonine dehydratase: AZ54_01105, AZ54_20110.
- L-Methionine => S-Adenosyl-L-methionine. Orthophosphate + Diphosphate + S-Adenosyl-L-methionine <=> ATP + L-Methionine + H2O (R00177, EC 2.5.1.6). Catalysed by S-adenosylmethionine synthetase: AZ54_04965.
- N-Acetylornithine => L-Ornithine. N-Acetylornithine + H2O <=> Acetate + L-Ornithine (R00669, EC 3.5.1.16). Catalysed by acetylornithine deacetylase: AZ54_10775.
- L-Arginine => L-Ornithine + Urea. L-Arginine + H2O <=> L-Ornithine + Urea (R00551, EC 3.5.3.1). Catalysed by arginase: AZ54_22940.
- D-Fructose 6-phosphate <=> D-Fructose 1,6-bisphosphate. ATP + D-Fructose 6-phosphate <=> ADP + D-Fructose 1,6-bisphosphate (R00756, EC 2.7.1.11). Catalysed by ATP-dependent phosphofructokinase / diphosphate-dependent phosphofructokinase: AZ54_20015.
- D-Fructose 1,6-bisphosphate <=> D-Glyceraldehyde 3-phosphate. D-Fructose 1,6-bisphosphate <=> Glycerone phosphate + D-Glyceraldehyde 3-phosphate (R01068, EC 4.1.2.13). Catalysed by fructose-bisphosphate aldolase, class I: AZ54_06750.
- Prephenate => L-Arogenate. Oxaloacetate + L-Arogenate <=> L-Aspartate + Prephenate (R01731, EC 2.6.1.57). Catalysed by aromatic-amino-acid transaminase: AZ54_00090.
- L-Arogenate => L-Phenylalanine. L-Arogenate <=> L-Phenylalanine + H2O + CO2 (R00691, EC 4.2.1.51). Catalysed by chorismate mutase / prephenate dehydratase: AZ54_13145.
- O-Acetyl-L-serine + Hydrogen sulfide => L-Cysteine. O-Acetyl-L-serine + Hydrogen sulfide <=> L-Cysteine + Acetate (R00897, EC 2.5.1.47). Catalysed by cysteine synthase: AZ54_06775, AZ54_21015.
- D-Ribose 5-phosphate => 5-Phospho-alpha-D-ribose 1-diphosphate. ATP + D-Ribose 5-phosphate <=> AMP + 5-Phospho-alpha-D-ribose 1-diphosphate (R01049, EC 2.7.6.1). Catalysed by ribose-phosphate pyrophosphokinase: AZ54_05685.
- 3-Methyl-2-oxobutanoic acid => alpha-Isopropylmalate. alpha-Isopropylmalate + CoA <=> Acetyl-CoA + 3-Methyl-2-oxobutanoic acid + H2O (R01213, EC 2.3.3.13). Catalysed by 2-isopropylmalate synthase: AZ54_20115.
- alpha-Isopropylmalate => (2R,3S)-3-Isopropylmalate. (2R,3S)-3-Isopropylmalate <=> alpha-Isopropylmalate (R10170, EC 4.2.1.33). Catalysed by 3-isopropylmalate/(R)-2-methylmalate dehydratase large subunit: AZ54_20135; 3-isopropylmalate/(R)-2-methylmalate dehydratase small subunit: AZ54_20130.
- (2R,3S)-3-Isopropylmalate => 4-Methyl-2-oxopentanoate. (2R,3S)-3-Isopropylmalate + NAD+ <=> 4-Methyl-2-oxopentanoate + CO2 + NADH + H+ (R10052, EC 1.1.1.85). Catalysed by 3-isopropylmalate dehydrogenase: AZ54_20120.
- L-Aspartate => L-Asparagine. ATP + L-Aspartate + L-Glutamine + H2O <=> AMP + Diphosphate + L-Asparagine + L-Glutamate (R00578, EC 6.3.5.4). Catalysed by asparagine synthase (glutamine-hydrolysing): asnB (AZ54_14530), AZ54_16795.
- L-Glutamate => L-Glutamine. ATP + L-Glutamate + Ammonia <=> ADP + Orthophosphate + L-Glutamine (R00253, EC 6.3.1.2). Catalysed by glutamine synthetase: glnA (AZ54_01480), AZ54_10175, AZ54_10190.
- L-Glutamine => L-Glutamate. 2 L-Glutamate + NADP+ <=> L-Glutamine + 2-Oxoglutarate + NADPH + H+ (R00114, EC 1.4.1.13). Catalysed by glutamate synthase (NADPH) large chain: gltB (AZ54_00860); glutamate synthase (NADPH) small chain: AZ54_00865.
- L-Threonine <=> Glycine. L-Threonine <=> Glycine + Acetaldehyde (R00751, EC 4.1.2.48). Catalysed by threonine aldolase: AZ54_03565.
- Glycine <=> L-Serine. 5,10-Methylenetetrahydrofolate + Glycine + H2O <=> Tetrahydrofolate + L-Serine (R00945, EC 2.1.2.1). Catalysed by glycine hydroxymethyltransferase: glyA (AZ54_04590).
- L-Serine => Pyruvate. L-Serine <=> Pyruvate + Ammonia (R00220, EC 4.3.1.17, 4.3.1.19). Catalysed by L-serine dehydratase: AZ54_15410; threonine dehydratase: AZ54_01105, AZ54_20110.
- 2-Oxoglutarate <=> L-Glutamate. L-Alanine + 2-Oxoglutarate <=> Pyruvate + L-Glutamate (R00258, EC 2.6.1.2). Catalysed by alanine-synthesizing transaminase: AZ54_19095.
- (S)-1-Pyrroline-5-carboxylate => L-Proline. L-Proline + NAD+ <=> (S)-1-Pyrroline-5-carboxylate + NADH + H+ (R01248, EC 1.5.1.2). Catalysed by pyrroline-5-carboxylate reductase: AZ54_17400.
- O-Phospho-L-serine => L-Cysteine. O-Phospho-L-serine + Hydrogen sulfide <=> L-Cysteine + Orthophosphate (R07274, EC 2.5.1.47). Catalysed by cysteine synthase: AZ54_06775, AZ54_21015.
- L-Phenylalanine => L-Tyrosine. Tetrahydrobiopterin + L-Phenylalanine + Oxygen <=> Dihydrobiopterin + L-Tyrosine + H2O (R01795, EC 1.14.16.1). Catalysed by phenylalanine-4-hydroxylase: AZ54_23810.
- L-Histidinol => L-Histidine. L-Histidinol + 2 NAD+ + H2O <=> L-Histidine + 2 NADH + 2 H+ (R01158, EC 1.1.1.23). Catalysed by histidinol dehydrogenase: hisD.
- L-Leucine <=> 4-Methyl-2-oxopentanoate. L-Leucine + 2-Oxoglutarate <=> 4-Methyl-2-oxopentanoate + L-Glutamate (R01090, EC 2.6.1.42). Catalysed by branched-chain amino acid aminotransferase: AZ54_05570.

Modules complete in this genome:
- Valine/isoleucine biosynthesis, pyruvate => valine / 2-oxobutanoate => isoleucine (M00019)
- Shikimate pathway, phosphoenolpyruvate + erythrose-4P => chorismate (M00022)
- Tryptophan biosynthesis, chorismate => tryptophan (M00023)
- Phenylalanine biosynthesis, chorismate => phenylpyruvate => phenylalanine (M00024)
- Tyrosine biosynthesis, chorismate => HPP => tyrosine (M00025)
- Histidine biosynthesis, PRPP => histidine (M00026)
- Ornithine biosynthesis, glutamate => ornithine (M00028)
- Cysteine biosynthesis, homocysteine + serine => cysteine (M00338)
- Citrate cycle, first carbon oxidation, oxaloacetate => 2-oxoglutarate (M00010)
- Glycolysis, core module involving three-carbon compounds (M00002)
- PRPP biosynthesis, ribose-5P => PRPP (M00005)
- Pentose phosphate pathway, non-oxidative phase, fructose-6P => ribose-5P (M00007)
- Proline biosynthesis, glutamate => proline (M00015)
- Lysine biosynthesis, succinyl-DAP pathway, aspartate => lysine (M00016)
- Threonine biosynthesis, aspartate => homoserine => threonine (M00018)
- Isoleucine biosynthesis, threonine => 2-oxobutanoate => isoleucine (M00570)
- Leucine biosynthesis, 2-oxoisovalerate => 2-oxoisocaproate (M00432)
- Arginine biosynthesis, glutamate => acetylcitrulline => arginine (M00845)
